Path2Models BMID000000142618: Fatty acid biosynthesis
Organism: Brachyspira pilosicoli P43/6/78
27 reactions and 10 genes.
The model assigns no subsystems; reactions are grouped by the KEGG pathway of their KEGG reaction, so a group may be only a fragment of its pathway. Arrows are two-way because the pipeline did not curate directions.

1. R07764, EC 4.2.1.134
   H2O + (2E)-Octadecenoyl-[acp] <=> 3-Hydroxyoctadecanoyl-[acp]  (intracellular)
   Genes: BPP43_11270
   KEGG R07764

2. R07763, EC 1.1.1.100
   H(+) + 3-Oxostearoyl-[acp] + NADPH <=> 3-Hydroxyoctadecanoyl-[acp] + NADP(+)  (intracellular)
   Genes: BPP43_00340 or BPP43_11970
   KEGG R07763

3. (3R)-3-Hydroxypalmitoyl-[acyl-carrier-protein]:NADP+ oxidoreductase, EC 1.1.1.100, 2.3.1.85, 2.3.1.86
   H(+) + 3-oxopalmitoyl-[acyl-carrier protein] + NADPH <=> (3R)-3-Hydroxypalmitoyl-[acyl-carrier protein] + NADP(+)  (intracellular)
   Genes: BPP43_00340 or BPP43_11970
   KEGG R04543

4. (3R)-3-Hydroxypalmitoyl-[acyl-carrier-protein] hydro-lyase, EC 2.3.1.85, 2.3.1.86, 4.2.1.59, 4.2.1.61
   H2O + trans-Hexadec-2-enoyl-[acp] <=> (3R)-3-Hydroxypalmitoyl-[acyl-carrier protein]  (intracellular)
   Genes: BPP43_11270
   KEGG R04544

5. (3R)-3-Hydroxytetradecanoyl-[acyl-carrier-protein]:NADP+ oxidoreductase, EC 1.1.1.100, 2.3.1.85, 2.3.1.86
   H(+) + 3-Oxotetradecanoyl-[acp] + NADPH <=> (3R)-3-Hydroxytetradecanoyl-[acyl-carrier protein] + NADP(+)  (intracellular)
   Genes: BPP43_00340 or BPP43_11970
   KEGG R04566

6. (3R)-3-Hydroxypalmitoyl-[acyl-carrier-protein] hydro-lyase, EC 2.3.1.85, 2.3.1.86, 4.2.1.59, 4.2.1.61
   H2O + trans-Tetradec-2-enoyl-[acp] <=> (3R)-3-Hydroxytetradecanoyl-[acyl-carrier protein]  (intracellular)
   Genes: BPP43_11270
   KEGG R04568

7. (3R)-3-Hydroxydodecanoyl-[acyl-carrier-protein]:NADP+ oxidoreductase, EC 1.1.1.100, 2.3.1.85, 2.3.1.86
   H(+) + 3-Oxododecanoyl-[acp] + NADPH <=> (R)-3-Hydroxydodecanoyl-[acp] + NADP(+)  (intracellular)
   Genes: BPP43_00340 or BPP43_11970
   KEGG R04964

8. (3R)-3-Hydroxybutanoyl-[acyl-carrier-protein] hydro-lyase, EC 2.3.1.85, 2.3.1.86, 4.2.1.58, 4.2.1.59, 4.2.1.60, 4.2.1.61
   H2O + trans-Dodec-2-enoyl-[acp] <=> (R)-3-Hydroxydodecanoyl-[acp]  (intracellular)
   Genes: BPP43_11270
   KEGG R04965

9. (3R)-3-Hydroxydecanoyl-[acyl-carrier-protein]:NADP+ oxidoreductase, EC 1.1.1.100, 2.3.1.85, 2.3.1.86
   H(+) + 3-Oxodecanoyl-[acp] + NADPH <=> (3R)-3-Hydroxydecanoyl-[acyl-carrier protein] + NADP(+)  (intracellular)
   Genes: BPP43_00340 or BPP43_11970
   KEGG R04534

10. (3R)-3-Hydroxybutanoyl-[acyl-carrier-protein] hydro-lyase, EC 2.3.1.85, 2.3.1.86, 4.2.1.58, 4.2.1.59, 4.2.1.60, 4.2.1.61
   H2O + trans-Dec-2-enoyl-[acp] <=> (3R)-3-Hydroxydecanoyl-[acyl-carrier protein]  (intracellular)
   Genes: BPP43_11270
   KEGG R04535

11. (3R)-3-Hydroxyoctanoyl-[acyl-carrier-protein]:NADP+ oxidoreductase, EC 1.1.1.100, 2.3.1.85, 2.3.1.86
   H(+) + 3-Oxooctanoyl-[acp] + NADPH <=> (3R)-3-Hydroxyoctanoyl-[acyl-carrier protein] + NADP(+)  (intracellular)
   Genes: BPP43_00340 or BPP43_11970
   KEGG R04536

12. (3R)-3-Hydroxybutanoyl-[acyl-carrier-protein] hydro-lyase, EC 2.3.1.85, 2.3.1.86, 4.2.1.58, 4.2.1.59, 4.2.1.61
   H2O + trans-Oct-2-enoyl-[acp] <=> (3R)-3-Hydroxyoctanoyl-[acyl-carrier protein]  (intracellular)
   Genes: BPP43_11270
   KEGG R04537

13. (3R)-3-Hydroxyhexanoyl-[acyl-carrier-protein]:NADP+ oxidoreductase, EC 1.1.1.100, 2.3.1.85, 2.3.1.86
   H(+) + 3-Oxohexanoyl-[acp] + NADPH <=> (R)-3-Hydroxyhexanoyl-[acp] + NADP(+)  (intracellular)
   Genes: BPP43_00340 or BPP43_11970
   KEGG R04953

14. (3R)-3-Hydroxybutanoyl-[acyl-carrier-protein] hydro-lyase, EC 2.3.1.85, 2.3.1.86, 4.2.1.58, 4.2.1.59
   H2O + trans-Hex-2-enoyl-[acp] <=> (R)-3-Hydroxyhexanoyl-[acp]  (intracellular)
   Genes: BPP43_11270
   KEGG R04954

15. (3R)-3-Hydroxybutanoyl-[acyl-carrier protein]:NADP+ oxidoreductase, EC 1.1.1.100, 2.3.1.85, 2.3.1.86
   H(+) + acetoacetyl-[acyl-carrier protein] + NADPH <=> NADP(+) + (3R)-3-Hydroxybutanoyl-[acyl-carrier protein]  (intracellular)
   Genes: BPP43_00340 or BPP43_11970
   KEGG R04533

16. (3R)-3-Hydroxybutanoyl-[acyl-carrier-protein] hydro-lyase, EC 4.2.1.58, 4.2.1.59
   H2O + But-2-enoyl-[acyl-carrier protein] <=> (3R)-3-Hydroxybutanoyl-[acyl-carrier protein]  (intracellular)
   Genes: BPP43_11270
   KEGG R04428

17. acetyl-CoA:[acyl-carrier-protein] S-acetyltransferase, EC 2.3.1.179, 2.3.1.180, 2.3.1.38, 2.3.1.41, 2.3.1.85, 2.3.1.86
   CoA + acetyl-[acyl-carrier protein] <=> acetyl-CoA(4-) + holo-[acyl-carrier protein]  (intracellular)
   Genes: BPP43_05465 or BPP43_07535
   KEGG R01624

18. R07762, EC 2.3.1.179, 2.3.1.199, 2.3.1.41
   CO(2) + 3-Oxostearoyl-[acp] + holo-[acyl-carrier protein] <=> carboxyacetyl-[acyl-carrier protein] + palmitoyl-[acyl-carrier protein]  (intracellular)
   Genes: BPP43_00350
   KEGG R07762

19. Acyl-[acyl-carrier-protein]:malonyl-[acyl-carrier-protein] C-acyltransferase (decarboxylating), EC 2.3.1.179, 2.3.1.180, 2.3.1.41, 2.3.1.85, 2.3.1.86
   acetyl-[acyl-carrier protein] + carboxyacetyl-[acyl-carrier protein] <=> acetoacetyl-[acyl-carrier protein] + CO(2) + holo-[acyl-carrier protein]  (intracellular)
   Genes: BPP43_05465 or BPP43_07535 or BPP43_00350
   KEGG R04355

20. Tetradecanoyl-[acyl-carrier protein]:malonyl-[acyl-carrier-protein] C-acyltransferase (decarboxylating), EC 2.3.1.179, 2.3.1.180, 2.3.1.41, 2.3.1.85, 2.3.1.86
   CO(2) + 3-oxopalmitoyl-[acyl-carrier protein] + holo-[acyl-carrier protein] <=> carboxyacetyl-[acyl-carrier protein] + myristoyl-[acyl-carrier protein]  (intracellular)
   Genes: BPP43_00350
   KEGG R04968

21. dodecanoyl-[acyl-carrier-protein]:malonyl-[acyl-carrier-protein] C-acyltransferase (decarboxylating), EC 2.3.1.179, 2.3.1.180, 2.3.1.41, 2.3.1.85, 2.3.1.86
   CO(2) + 3-Oxotetradecanoyl-[acp] + holo-[acyl-carrier protein] <=> carboxyacetyl-[acyl-carrier protein] + a dodecanoyl-[acp]  (intracellular)
   Genes: BPP43_00350
   KEGG R04726

22. Decanoyl-[acyl-carrier protein]:malonyl-[acyl-carrier-protein] C-acyltransferase (decarboxylating), EC 2.3.1.179, 2.3.1.180, 2.3.1.41, 2.3.1.85, 2.3.1.86
   CO(2) + 3-Oxododecanoyl-[acp] + holo-[acyl-carrier protein] <=> decanoyl-[acyl-carrier protein] + carboxyacetyl-[acyl-carrier protein]  (intracellular)
   Genes: BPP43_00350
   KEGG R04963

23. Octanoyl-[acyl-carrier protein]:malonyl-[acyl-carrier-protein] C-acyltransferase (decarboxylating), EC 2.3.1.179, 2.3.1.180, 2.3.1.41, 2.3.1.85, 2.3.1.86
   CO(2) + 3-Oxodecanoyl-[acp] + holo-[acyl-carrier protein] <=> carboxyacetyl-[acyl-carrier protein] + octanoyl-[acyl-carrier protein]  (intracellular)
   Genes: BPP43_00350
   KEGG R04960

24. hexanoyl-[acyl-carrier protein]:malonyl-[acyl-carrier-protein] C-acyltransferase (decarboxylating), EC 2.3.1.179, 2.3.1.180, 2.3.1.41, 2.3.1.85, 2.3.1.86
   CO(2) + 3-Oxooctanoyl-[acp] + holo-[acyl-carrier protein] <=> carboxyacetyl-[acyl-carrier protein] + Hexanoyl-[acp]  (intracellular)
   Genes: BPP43_00350
   KEGG R04957

25. butyryl-[acyl-carrier protein]:malonyl-[acyl-carrier-protein] C-acyltransferase (decarboxylating), EC 2.3.1.179, 2.3.1.180, 2.3.1.41, 2.3.1.85, 2.3.1.86
   CO(2) + 3-Oxohexanoyl-[acp] + holo-[acyl-carrier protein] <=> carboxyacetyl-[acyl-carrier protein] + Butyryl-[acp]  (intracellular)
   Genes: BPP43_00350
   KEGG R04952

26. Malonyl-CoA:[acyl-carrier-protein] S-malonyltransferase, EC 2.3.1.0, 2.3.1.39, 2.3.1.85, 2.3.1.86
   CoA + carboxyacetyl-[acyl-carrier protein] <=> malonyl-CoA(5-) + holo-[acyl-carrier protein]  (intracellular)
   Genes: BPP43_08330
   KEGG R01626

27. Palmitate:CoA ligase (AMP-forming), EC 6.2.1.12, 6.2.1.3
   diphosphate(3-) + AMP + palmitoyl-CoA <=> palmitate + CoA + ATP  (intracellular)
   Genes: BPP43_04910 or BPP43_10665 or BPP43_11960
   KEGG R01280